60920.0 (lanl/friendlyNets): ubiquinol-8 biosynthesis (eukaryotic)
Organism: Sanguibacter keddieii
3 reactions.
The model file names no subsystems; reactions are grouped by the subsystem or pathway that their identifiers have in BiGG, VMH, KEGG or MetaCyc, so a group may be only a fragment of its pathway.

1. RXN-9277 (rxn25474_c0), EC 1.14.13.-
   NADPH + O2 + H+ + 3-Octaprenyl-4-hydroxybenzoate -> 3,4-dihydroxy-5-all-trans-octaprenylbenzoate + H2O + NADP  (cytosol)

2. 3-octaprenyl-4,5-dihydroxybenzoate methyltransferase (rxn22114_c0), EC 2.1.1.114
   S-Adenosyl-L-methionine + 3,4-dihydroxy-5-all-trans-octaprenylbenzoate -> S-Adenosyl-homocysteine + H+ + 3-(3,7,11,15,19,23-octamethyltetracosa-2,6,10,14,18,22-hexaenyl) -4-hydroxy-5-methoxy-benzoic acid  (cytosol)

3. RXN-9283 (rxn25479_c0), EC 4.1.1.-
   3-(3,7,11,15,19,23-octamethyltetracosa-2,6,10,14,18,22-hexaenyl) -4-hydroxy-5-methoxy-benzoic acid + H+ -> CO2 + 2-Octaprenyl-6-methoxyphenol  (cytosol)